SRR9274935.asm1 (Gibbons-Lab/2021_microbiome_course_data): Amino acid metabolism: Valine, Leucine and Isoleucine biosynthesis
Organism: an organism or community that the file does not name
3 reactions and 3 genes.
The model file names no subsystems; reactions are grouped by the subsystem or pathway that their identifiers have in BiGG, VMH, KEGG or MetaCyc, so a group may be only a fragment of its pathway.

- 2-(alpha-Hydroxyethyl)thiamine diphosphate + Pyruvate => (S)-2-Acetolactate + Thiamine diphosphate in the cytosol. Acetolactate synthase (step 2), encoded by k141_33_41 or k141_33_42.
- (S)-2-Aceto-2-hydroxybutanoate => (R)-3-Hydroxy-3-methyl-2-oxopentanoate in the cytosol. Ketol-acid reductoisomerase, encoded by k141_57_58.
- (R)-3-Hydroxy-3-methyl-2-oxopentanoate + H+ + NADPH => (R)-2,3-Dihydroxy-3-methylpentanoate + NADP+ in the cytosol. Ketol-acid reductoisomerase, (R)-2,3-Dihydroxy-3-methylpentanoate forming, encoded by k141_57_58.